argininebiosynthesisIII in an organism or community that the file does not name
Subsystem of PlantCoreMetabolism v1.3.0 (NAMlab/PlantEd), a genome-scale metabolic model of an organism or community that the file does not name. It holds 15 reactions.

1. ACETYLGLUTKIN-RXN:Acetylglutamate kinase (ACETYLGLUTKIN_RXN_p_root), EC 2.7.2.8
   ACETYL-GLU + 0.1 H+ + ATP -> N-ACETYL-GLUTAMYL-P + ADP  (plastid)

2. N-ACETYLGLUTPREDUCT-RXN:N-acetyl-γ-glutamyl-phosphate reductase (N_ACETYLGLUTPREDUCT_RXN_p_root), EC 1.2.1.38
   H+ + N-ACETYL-GLUTAMYL-P + NADPH -> NADP + Pi + CPD-469  (plastid)

3. ACETYLORNTRANSAM-RXN:Acetylornithine aminotransferase (ACETYLORNTRANSAM_RXN_p_root), EC 2.6.1.11
   GLT + CPD-469 -> N-ALPHA-ACETYLORNITHINE + 2-KETOGLUTARATE  (plastid)

4. ARGSUCCINSYN-RXN:argininosuccinate synthetase (ARGSUCCINSYN_RXN_p_root), EC 6.3.4.5
   L-ASPARTATE + L-CITRULLINE + ATP -> 1.55 H+ + AMP + L-ARGININO-SUCCINATE + PPI  (plastid)

5. ARGSUCCINLYA-RXN:Argininosuccinate lyase (ARGSUCCINLYA_RXN_p_root), EC 4.3.2.1
   L-ARGININO-SUCCINATE -> 0.07 H+ + FUM + ARG  (plastid)

6. ACETYLGLUTKIN-RXN:Acetylglutamate kinase (ACETYLGLUTKIN_RXN_p_stem), EC 2.7.2.8
   ACETYL-GLU + 0.1 H+ + ATP -> N-ACETYL-GLUTAMYL-P + ADP  (plastid)

7. N-ACETYLGLUTPREDUCT-RXN:N-acetyl-γ-glutamyl-phosphate reductase (N_ACETYLGLUTPREDUCT_RXN_p_stem), EC 1.2.1.38
   H+ + N-ACETYL-GLUTAMYL-P + NADPH -> CPD-469 + NADP + Pi  (plastid)

8. ACETYLORNTRANSAM-RXN:Acetylornithine aminotransferase (ACETYLORNTRANSAM_RXN_p_stem), EC 2.6.1.11
   GLT + CPD-469 -> N-ALPHA-ACETYLORNITHINE + 2-KETOGLUTARATE  (plastid)

9. ARGSUCCINSYN-RXN:argininosuccinate synthetase (ARGSUCCINSYN_RXN_p_stem), EC 6.3.4.5
   L-ASPARTATE + L-CITRULLINE + ATP -> L-ARGININO-SUCCINATE + 1.55 H+ + AMP + PPI  (plastid)

10. ARGSUCCINLYA-RXN:Argininosuccinate lyase (ARGSUCCINLYA_RXN_p_stem), EC 4.3.2.1
   L-ARGININO-SUCCINATE -> ARG + 0.07 H+ + FUM  (plastid)

11. ACETYLGLUTKIN-RXN:Acetylglutamate kinase (ACETYLGLUTKIN_RXN_p_leaf), EC 2.7.2.8
   ACETYL-GLU + 0.1 H+ + ATP -> N-ACETYL-GLUTAMYL-P + ADP  (plastid)

12. N-ACETYLGLUTPREDUCT-RXN:N-acetyl-γ-glutamyl-phosphate reductase (N_ACETYLGLUTPREDUCT_RXN_p_leaf), EC 1.2.1.38
   H+ + N-ACETYL-GLUTAMYL-P + NADPH -> CPD-469 + NADP + Pi  (plastid)

13. ACETYLORNTRANSAM-RXN:Acetylornithine aminotransferase (ACETYLORNTRANSAM_RXN_p_leaf), EC 2.6.1.11
   GLT + CPD-469 -> N-ALPHA-ACETYLORNITHINE + 2-KETOGLUTARATE  (plastid)

14. ARGSUCCINSYN-RXN:argininosuccinate synthetase (ARGSUCCINSYN_RXN_p_leaf), EC 6.3.4.5
   L-ASPARTATE + L-CITRULLINE + ATP -> L-ARGININO-SUCCINATE + 1.55 H+ + AMP + PPI  (plastid)

15. ARGSUCCINLYA-RXN:Argininosuccinate lyase (ARGSUCCINLYA_RXN_p_leaf), EC 4.3.2.1
   L-ARGININO-SUCCINATE -> ARG + 0.07 H+ + FUM  (plastid)